One subsystem of Oscillatoria-nigro-viridis (paromita98/RECONSTRUCTION-OF-GENOME-SCALE-METABOLIC-MODEL), a genome-scale metabolic model of an organism or community that the file does not name: 37 reactions and 2 genes.

reaction | equation | compartment | EC | gene rule | PMID
pyruvate:thiamin diphosphate acetaldehydetransferase (decarboxylating) | H+ + Pyruvate + TPP → CO2 + 2-Hydroxyethyl-ThPP | cytosol | 2.2.1.6, 4.1.3.18 | NC_019729_1_1106885_1108567 or NC_019729_1_151868_150264 | -
rxn00544 | TPP + Acetaldehyde ⇌ 2-Hydroxyethyl-ThPP | cytosol | 4.1.1.1 | - | -
pyruvate carboxy-lyase (acetaldehyde-forming) | H+ + Pyruvate → CO2 + Acetaldehyde | cytosol | 4.1.1.1 | - | -
Butanoate:CoA ligase (AMP-forming) | ATP + CoA + Butyrate → PPi + H+ + AMP + Butyryl-CoA | cytosol | 6.2.1.3 | - | -
Palmitate:CoA ligase (AMP-forming) | ATP + CoA + Palmitate → PPi + H+ + AMP + Palmitoyl-CoA | cytosol | 6.2.1.3 | - | -
FACOAL140(ISO) | ATP + CoA + fa1 → PPi + AMP + fa1coa | cytosol | 6.2.1.3 | - | -
FACOAL150(anteiso) | ATP + CoA + fa4 → PPi + AMP + fa4coa | cytosol | 6.2.1.3 | - | -
FACOAL150(ISO) | ATP + CoA + fa3 → PPi + AMP + fa3coa | cytosol | 6.2.1.3 | - | -
FACOAL160(ISO) | ATP + CoA + fa6 → PPi + AMP + fa6coa | cytosol | 6.2.1.3 | - | -
FACOAL170(anteiso) | ATP + CoA + fa12 → PPi + AMP + fa12coa | cytosol | 6.2.1.3 | - | -
FACOAL170(ISO) | ATP + CoA + fa11 → PPi + AMP + fa11coa | cytosol | 6.2.1.3 | - | -
acyl-coenzyme A ligase | ATP + CoA + Myristic acid → PPi + H+ + AMP + Myristoyl-CoA | cytosol | 6.2.1.3 | - | -
fatty-acid-CoA ligase (decanoate transport via vectoral Co-A coupling) | ATP [cytosol] + CoA [cytosol] + H+ [extracellular space] + Decanoate [extracellular space] → PPi [cytosol] + 2 H+ [cytosol] + AMP [cytosol] + Decanoyl-CoA [cytosol] | several | 6.2.1.3 | - | -
fatty-acid-CoA ligase (dodecanoate transport via vectoral Co-A coupling) | ATP [cytosol] + CoA [cytosol] + H+ [extracellular space] + ddca [extracellular space] → PPi [cytosol] + 2 H+ [cytosol] + AMP [cytosol] + Lauroyl-CoA [cytosol] | several | 6.2.1.3 | - | -
fatty-acid-CoA ligase (tetradecanoate transport via vectoral Co-A coupling) | ATP [cytosol] + CoA [cytosol] + H+ [extracellular space] + Myristic acid [extracellular space] → PPi [cytosol] + 2 H+ [cytosol] + AMP [cytosol] + Myristoyl-CoA [cytosol] | several | 6.2.1.3 | - | -
fatty-acid-CoA ligase (tetradecenoate transport via vectoral Co-A coupling) | ATP [cytosol] + CoA [cytosol] + H+ [extracellular space] + tetradecenoate [extracellular space] → PPi [cytosol] + H+ [cytosol] + AMP [cytosol] + Tetradecenoyl-CoA [cytosol] | several | 6.2.1.3 | - | -
fatty-acid-CoA ligase (hexadecanoate transport via vectoral Co-A coupling) | ATP [cytosol] + CoA [cytosol] + H+ [extracellular space] + Palmitate [extracellular space] → PPi [cytosol] + 2 H+ [cytosol] + AMP [cytosol] + Palmitoyl-CoA [cytosol] | several | 6.2.1.3 | - | -
fatty-acid-CoA ligase (hexadecenoate transport via vectoral Co-A coupling) | ATP [cytosol] + CoA [cytosol] + H+ [extracellular space] + hexadecenoate [extracellular space] → PPi [cytosol] + H+ [cytosol] + AMP [cytosol] + Hexadecenoyl-CoA [cytosol] | several | 6.2.1.3 | - | -
fatty-acid-CoA ligase (octadecanoate transport via vectoral Co-A coupling) | ATP [cytosol] + CoA [cytosol] + H+ [extracellular space] + ocdca [extracellular space] → PPi [cytosol] + 2 H+ [cytosol] + AMP [cytosol] + strcoa [cytosol] | several | 6.2.1.3 | - | -
fatty-acid-CoA ligase (octadecenoate transport via vectoral Co-A coupling) | ATP [cytosol] + CoA [cytosol] + H+ [extracellular space] + octadecenoate [extracellular space] → PPi [cytosol] + H+ [cytosol] + AMP [cytosol] + Octadecenoyl-CoA [cytosol] | several | 6.2.1.3 | - | -
fatty-acid-CoA ligase (hexanoate transport via vectoral Co-A coupling) | ATP [cytosol] + CoA [cytosol] + H+ [extracellular space] + Hexanoate [extracellular space] → PPi [cytosol] + 2 H+ [cytosol] + AMP [cytosol] + Hexanoyl-CoA [cytosol] | several | 6.2.1.3 | - | -
fatty-acid-CoA ligase (octanoate transport via vectoral Co-A coupling) | ATP [cytosol] + CoA [cytosol] + H+ [extracellular space] + octanoate [extracellular space] → PPi [cytosol] + 2 H+ [cytosol] + AMP [cytosol] + Octanoyl-CoA [cytosol] | several | 6.2.1.3 | - | -
octanoyl-CoA ligase | ATP + CoA + octanoate → PPi + H+ + AMP + Octanoyl-CoA | cytosol | 6.2.1.3 | - | -
fatty-acid--CoA ligase (octadecynoate) | ATP + CoA + octadecynoate → PPi + AMP + Octadecynoyl-CoA | cytosol | 6.2.1.3 | - | -
acyl-coenzyme A ligase | ATP + CoA + ocdca → PPi + H+ + AMP + strcoa | cytosol | 6.2.1.3 | - | -
acyl-coenzyme A ligase | ATP + CoA + ddca → PPi + H+ + AMP + Lauroyl-CoA | cytosol | 6.2.1.3 | - | -
fatty-acid--CoA ligase (decanoate), peroxisomal | ATP + CoA + Decanoate → PPi + H+ + AMP + Decanoyl-CoA | cytosol | 6.2.1.3 | - | -
fatty-acid--CoA ligase (Iso-C16:1) | ATP + CoA + Fatty acid (Iso-C16:1) ⇌ PPi + H+ + AMP + Iso-C16:1 CoA | cytosol | 6.2.1.3 | - | -
fatty-acid--CoA ligase (anteiso-C17:1) | ATP + CoA + Fatty acid (Anteiso-C17:1) ⇌ PPi + H+ + AMP + Anteiso-C17:1 CoA | cytosol | 6.2.1.3 | - | -
fatty-acid--CoA ligase (Iso-C17:1) | ATP + CoA + Fatty acid (Iso-C17:1) ⇌ PPi + H+ + AMP + Iso-C17:1 CoA | cytosol | 6.2.1.3 | - | -
fatty-acid--CoA ligase (Iso-C14:0) | ATP + CoA + fa1 → PPi + AMP + Iso-C14:0 CoA | cytosol | 6.2.1.3 | - | -
fatty-acid--CoA ligase (anteiso-C15:0) | ATP + CoA + fa4 → PPi + AMP + Anteiso-C15:0 CoA | cytosol | 6.2.1.3 | - | -
fatty-acid--CoA ligase (Iso-C15:0) | ATP + CoA + fa3 → PPi + AMP + Iso-C15:0 CoA | cytosol | 6.2.1.3 | - | -
fatty-acid--CoA ligase (Iso-C16:0) | ATP + CoA + fa6 → PPi + AMP + Iso-C16:0 CoA | cytosol | 6.2.1.3 | - | -
fatty-acid--CoA ligase (Iso-C17:0) | ATP + CoA + fa11 → PPi + AMP + Iso-C17:0 CoA | cytosol | 6.2.1.3 | - | -
acyl coa transferase (c18:1(c9)) | ATP + CoA + Oleate → PPi + H+ + AMP + cis-octadec-9-enoyl-coa | cytosol | 6.2.1.3 | - | -
4-Methyl-2-oxopentanoate decarboxylase | H+ + 4MOP → CO2 + 3-Methylbutanal | cytosol | 4.1.1.1 | - | -

Genes: NC_019729_1_1106885_1108567, NC_019729_1_151868_150264

Subsystem: long chain fatty acid ester synthesis (engineered)